One subsystem of Path2Models BMID000000140779, a genome-scale metabolic model of Shewanella halifaxensis (strain HAW-EB4): 2 reactions and 1 gene.
The model assigns no subsystems; reactions are grouped by the KEGG pathway of their KEGG reaction, so a group may be only a fragment of its pathway. Arrows are two-way because the pipeline did not curate directions.

1. (N-Acetylneuraminyl)-galactosylglucosylceramide N-acetylgalactosaminyltransferase, EC 2.4.1.165, 2.4.1.92
   H(+) + UDP + beta-D-GalNAc-(1->4)-[alpha-Neu5Ac-(2->3)]-beta-D-Gal-(1->4)-beta-D-Glc-(1<->1')-Cer <=> UDP-N-acetyl-alpha-D-galactosamine + alpha-N-acetylneuraminyl-(2->3)-alpha-D-galactosyl-(1->4)-beta-D-glucosyl-(1<->1)-ceramide  (intracellular)
   Genes: Shal_1148

2. N-Acetyl-D-galactosaminyl-(N-acetylneuraminyl)-D-galactosyl-D- glucosylceramide N-acetylhexosaminohydrolase, EC 3.2.1.52
   H2O + beta-D-GalNAc-(1->4)-[alpha-Neu5Ac-(2->3)]-beta-D-Gal-(1->4)-beta-D-Glc-(1<->1')-Cer <=> N-acetyl-D-galactosamine + alpha-N-acetylneuraminyl-(2->3)-alpha-D-galactosyl-(1->4)-beta-D-glucosyl-(1<->1)-ceramide  (intracellular)
   Genes: Shal_1148

Subsystem: Glycosphingolipid biosynthesis - ganglio series